Cardiolipin Biosynthesis CL(13:0/14:0/14:0/25:0) (SMP0303504)

Organism: Mus musculus
Category: Metabolite Pathway / Metabolic

Description:
Cardiolipin (CL) is an important component of the inner mitochondrial membrane where it constitutes about 20% of the total lipid composition. It is essential for the optimal function of numerous enzymes that are involved in mitochondrial energy metabolism (Wikipedia). Cardiolipin biosynthesis occurs mainly in the mitochondria, but there also exists an alternative synthesis route for CDP-diacylglycerol that takes place in the endoplasmic reticulum. This second route may supplement this pathway. All membrane-localized enzymes are coloured dark green in the image. First, dihydroxyacetone phosphate (or glycerone phosphate) from glycolysis is used by the cytosolic enzyme glycerol-3-phosphate dehydrogenase [NAD(+)] to synthesize sn-glycerol 3-phosphate. Second, the mitochondrial outer membrane enzyme glycerol-3-phosphate acyltransferase esterifies an acyl-group to the sn-1 position of sn-glycerol 3-phosphate to form 1-acyl-sn-glycerol 3-phosphate (lysophosphatidic acid or LPA). Third, the enzyme 1-acyl-sn-glycerol-3-phosphate acyltransferase converts LPA into phosphatidic acid (PA or 1,2-diacyl-sn-glycerol 3-phosphate) by esterifying an acyl-group to the sn-2 position of the glycerol backbone. PA is then transferred to the inner mitochondrial membrane to continue cardiolipin synthesis. Fourth, magnesium-dependent phosphatidate cytidylyltransferase catalyzes the conversion of PA into CDP-diacylglycerol. Fifth, CDP-diacylglycerol--glycerol-3-phosphate 3-phosphatidyltransferase synthesizes phosphatidylglycerophosphate (PGP). Sixth, phosphatidylglycerophosphatase and protein-tyrosine phosphatase dephosphorylates PGP to form phosphatidylglycerol (PG). Last, cardiolipin synthase catalyzes the synthesis of cardiolipin by transferring a phosphatidyl group from a second CDP-diacylglycerol to PG. It requires a divalent metal cation cofactor.

Reactions among these elements:
1. Dihydroxyacetone phosphate + NADH => Glycerol 3-phosphate + NAD; catalysed by Glycerol-3-phosphate dehydrogenase [NAD(+)], cytoplasmic (Gpd1)

Proteins:
Glycerol-3-phosphate dehydrogenase [NAD(+)], cytoplasmic (Gpd1, P13707); Glycerol-3-phosphate dehydrogenase [NAD(+)], cytoplasmic (Gpd1, Q5DTS5); 1-Acyl-sn-glycerol-3-phosphate acyltransferase epsilon (Agpat5, Q9D1E8); 1-acyl-sn-glycerol-3-phosphate acyltransferase epsilon (Agpat5, Q8CGN6); Phosphatidate cytidylyltransferase 2 (Cds2, Q99L43); Phosphatidate cytidylyltransferase 2 (Cds2, Q6NSU1); CDP-diacylglycerol--glycerol-3-phosphate 3-phosphatidyltransferase, mitochondrial (Pgs1, Q8BHF7); CDP-diacylglycerol--glycerol-3-phosphate 3-phosphatidyltransferase, mitochondrial (Pgs1, Q8R4R7); Phosphatidylglycerophosphatase and protein-tyrosine phosphatase 1 (Ptpmt1, Q66GT5); Phosphatidylglycerophosphatase and protein-tyrosine phosphatase 1 (Ptpmt1, Q9D622); Glycerol-3-phosphate acyltransferase; Cardiolipin synthase

Genes in the diagram:
Gpam, Crls1

Metabolites:
Coenzyme A; Cytidine monophosphate; Cytidine triphosphate; Dihydroxyacetone phosphate; Glycerol 3-phosphate; Hydrogen Ion; NAD; NADH; PG(16:0/16:0); Phosphate; Pyrophosphate; Tetradecanoyl-CoA ; Tridecanoyl-CoA; Water

References:
PMID 3027100, PMID 3755721, PMID 3015943, PMID 1721057, PMID 16682971, PMID 16141072